De Novo Triacylglycerol Biosynthesis TG(18:0/22:5(7Z,10Z,13Z,16Z,19Z)/18:3(9Z,12Z,15Z)) (PW170484)

Organism: Rattus norvegicus
Category: Metabolic
Propagated by homology from PW019708

Reactions among these elements
1. Dihydroxyacetone phosphate + NADH => Glycerol 3-phosphate + NAD; catalyst: Glycerol-3-phosphate dehydrogenase [NAD(+)], cytoplasmic
2. Stearoyl-CoA + Glycerol 3-phosphate => Coenzyme A + LysoPA(18:0/0:0); catalyst: Glycerol-3-phosphate acyltransferase (Gpat2), glycerol-3-phosphate acyltransferase
3. LysoPA(18:0/0:0) + Clupanodonoyl-CoA => Coenzyme A + PA(18:0/22:5(7Z,10Z,13Z,16Z,19Z)); catalyst: 1-Acyl-sn-glycerol-3-phosphate acyltransferase
4. PA(18:0/22:5(7Z,10Z,13Z,16Z,19Z)) + Water => DG(18:0/22:5(7Z,10Z,13Z,16Z,19Z)/0:0) + Phosphate; catalyst: Phosphatidate phosphatase
5. DG(18:0/22:5(7Z,10Z,13Z,16Z,19Z)/0:0) + α-Linolenoyl-CoA => TG(18:0/22:5(7Z,10Z,13Z,16Z,19Z)/18:3(9Z,12Z,15Z)) + Coenzyme A; catalyst: Diacylglycerol O-acyltransferase

Proteins
Glycerol-3-phosphate dehydrogenase [NAD(+)], cytoplasmic (Gpd1, Q5I0F4)

Metabolites
Clupanodonoyl-CoA; Coenzyme A; DG(18:0/22:5(7Z,10Z,13Z,16Z,19Z)/0:0); Dihydroxyacetone phosphate; Glycerol 3-phosphate; Hydrogen Ion; LysoPA(18:0/0:0); NAD; NADH; PA(18:0/22:5(7Z,10Z,13Z,16Z,19Z)); Phosphate; Stearoyl-CoA; TG(18:0/22:5(7Z,10Z,13Z,16Z,19Z)/18:3(9Z,12Z,15Z)); Water; α-Linolenoyl-CoA

Summary
A triglyceride (TG, triacylglycerol, TAG, or triacylglyceride) is an ester derived from glycerol and three fatty acids. Triglycerides are the main constituents of body fat in humans and other animals, as well as vegetable fat. They are also present in the blood to enable the bidirectional transference of adipose fat and blood glucose from the liver, and are a major component of human skin oils. (Wikipedia) De novo biosynthesis of triglycerides is also known as the phosphatidic acid pathway, and it is mainly associated with the liver and adipose tissue. All membrane-localized enzymes are coloured dark green in the image. First, dihydroxyacetone phosphate (or glycerone phosphate) from glycolysis is used by the cytosolic enzyme glycerol-3-phosphate dehydrogenase [NAD(+)] to synthesize sn-glycerol 3-phosphate. Second, the mitochondrial outer membrane enzyme glycerol-3-phosphate acyltransferase esterifies an acyl-group to the sn-1 position of sn-glycerol 3-phosphate to form 1-acyl-sn-glycerol 3-phosphate (lysophosphatidic acid or LPA). The next three steps are localized to the endoplasmic reticulum membrane. The enzyme 1-acyl-sn-glycerol-3-phosphate acyltransferase converts LPA into phosphatidic acid (1,2-diacyl-sn-glycerol 3-phosphate) by esterifying an acyl-group to the sn-2 position of the glycerol backbone. Next, magnesium-dependent phosphatidate phosphatase catalyzes the conversion of phosphatidic acid into diacylglycerol. Last, the enzyme diacylglycerol O-acyltransferase synthesizes triacylglycerol from diacylglycerol and a fatty acyl-CoA.